fatty acid biosynthesis initiation I in an organism or community that the file does not name
Subsystem of bin_024 (David-Lee86/min-com-choc), a genome-scale metabolic model of an organism or community that the file does not name. It holds 3 reactions and 5 genes.

1. RXN0-5055
   acetyl-CoA + a [carboxyl-carrier protein dimer]-N6-carboxybiotinyl-L-lysine → malonyl-CoA + a [biotin carboxyl-carrier-protein dimer]-N6-biotinyl-L-lysine  (cytosol)
   Genes: bin_024_contig64_3_545_+

2. malonyl-ACP:[acyl-carrier-protein] transferase (MALONYL-COA-ACP-TRANSACYL-RXN)
   malonyl-CoA + a soluble [acyl-carrier protein] → CoA + a malonyl-[acp]  (cytosol)
   Genes: bin_024_contig7_91086_92030_-

3. beta-ketoacyl-ACP synthase (2) (2.3.1.180-RXN)
   acetyl-CoA + a malonyl-[acp] + H+ → an acetoacetyl-[acp] + CoA + CO2  (cytosol)
   Genes: (bin_024_contig102_21715_22248_+) or (bin_024_contig101_4382_5350_-) or (bin_024_contig102_22172_22684_+)

Genes: bin_024_contig64_3_545_+, bin_024_contig102_21715_22248_+, bin_024_contig101_4382_5350_-, bin_024_contig102_22172_22684_+, bin_024_contig7_91086_92030_-